One subsystem of AGORA2 Bacillus cereus IS195, a genome-scale metabolic model of Bacillus cereus IS195, version 2.01: 8 reactions and 10 genes.

1. 5-aminosalicylic acid acetylation
   5-Aminosalicylic Acid (Mesalamine) + Acetyl-CoA → N-Acetyl-5-Aminosalicylic Acid + CoA  (cytosol)
   Genes: 1053213.3.2729_48.peg or 1053213.3.3452_48.peg

2. Glycerone Phosphate Phosphohydrolase (Fostamatinib)
   O2 [extracellular space] + R788 (Fostamatinib) [extracellular space] → CO2 [extracellular space] + H+ [cytosol] + phosphate [cytosol] + R406 [extracellular space]
   Genes: 1053213.3.3197.peg or 1053213.3.414.peg

3. Chloramphenicol Microbiota nitroreduction
   Chloramphenicol + H+ + NADPH ⇌ H2O + NADP+ + Nitrosochloramphenicol  (cytosol)
   Genes: 1053213.3.2885.peg or 1053213.3.3164.peg

4. Clonazepam Microbiota nitroreduction
   Clonazepam + 3 H+ + 3 NADPH ⇌ 7-Aminoclonazepam + 2 H2O + 3 NADP+  (cytosol)
   Genes: 1053213.3.2885.peg or 1053213.3.3164.peg

5. Cytidine Deaminase (Gemcitabine)
   Gemcitabine + H2O + H+ → 2,2-Difluorodeoxyuridine + Ammonium  (cytosol)
   Genes: 1053213.3.3329.peg or 1053213.3.370.peg or 1053213.3.4311.peg

6. Cytosine Deaminase (5-Fluorocytosine)
   5-Fluorocytosine + H2O + H+ → 5-Fluorouracil + Ammonium  (cytosol)
   Genes: 1053213.3.563.peg

7. 5-aminosalicylic acid acetylation
   Acetyl-CoA + Isoniazid ⇌ N-Acetylisoniazid + CoA  (cytosol)
   Genes: 1053213.3.2729_48.peg or 1053213.3.3452_48.peg

8. Nitrazepam Microbiota nitroreduction
   3 H+ + 3 NADPH + Nitrazepam, Benzalin, Neozepam ⇌ 7-Amino Nitrozepam + 2 H2O + 3 NADP+  (cytosol)
   Genes: 1053213.3.2885.peg or 1053213.3.3164.peg

Genes: 1053213.3.2729_48.peg, 1053213.3.3452_48.peg, 1053213.3.3197.peg, 1053213.3.414.peg, 1053213.3.2885.peg, 1053213.3.3164.peg, 1053213.3.3329.peg, 1053213.3.370.peg, 1053213.3.4311.peg, 1053213.3.563.peg

Subsystem: Drug metabolism